One subsystem of Path2Models BMID000000140403, a genome-scale metabolic model of Clostridium sp. BNL1100: 11 reactions and 10 genes.
The model assigns no subsystems; reactions are grouped by the KEGG pathway of their KEGG reaction, so a group may be only a fragment of its pathway. Arrows are two-way because the pipeline did not curate directions.

- H(+) + AMP + Holo-[carboxylase] <=> biotinyl-5'-AMP + Apo-[carboxylase] in the intracellular. Biotinyl-5'-AMP:apo-[carboxylase] ligase (AMP-forming) (EC 6.3.4.10, 6.3.4.11, 6.3.4.15, 6.3.4.9), encoded by Clo1100_0132.
- H(+) + ATP + biotin <=> diphosphate(3-) + biotinyl-5'-AMP in the intracellular. biotin:CoA ligase (AMP-forming) (EC 6.2.1.11, 6.3.4.10, 6.3.4.11, 6.3.4.15, 6.3.4.9), encoded by Clo1100_0132.
- 2 H(+) + dethiobiotin(1-) + 2 S-adenosyl-L-methionine + 2 e(-) + a sulfur acceptor <=> biotin + 2 5'-deoxyadenosine + 2 L-methionine zwitterion in the intracellular. dethiobiotin:sulfur sulfurtransferase (EC 2.8.1.6), encoded by Clo1100_3843.
- H(+) + NADPH + 3-Ketoglutaryl-[acp] methyl ester <=> NADP(+) + 3-Hydroxyglutaryl-[acp] methyl ester in the intracellular. 3-hydroxyglutaryl-[acp]-methyl-ester:NADP+ oxidoreductase (EC 1.1.1.100), encoded by Clo1100_1763 or Clo1100_2491 or Clo1100_2930.
- H2O + Enoylglutaryl-[acp] methyl ester <=> 3-Hydroxyglutaryl-[acp] methyl ester in the intracellular. 3-hydroxyglutaryl-[acp]-methyl-ester hydro-lyase (EC 4.2.1.59), encoded by Clo1100_2928 or Clo1100_3818.
- H(+) + NADPH + 3-Ketopimeloyl-[acp] methyl ester <=> NADP(+) + 3-Hydroxypimeloyl-[acp] methyl ester in the intracellular. 3-hydroxypimeloyl-[acp]-methyl-ester:NADP+ oxidoreductase (EC 1.1.1.100), encoded by Clo1100_1763 or Clo1100_2491 or Clo1100_2930.
- H2O + Enoylpimeloyl-[acp] methyl ester <=> 3-Hydroxypimeloyl-[acp] methyl ester in the intracellular. 3-hydroxypimeloyl-[acp]-methyl-ester hydro-lyase (EC 4.2.1.59), encoded by Clo1100_2928 or Clo1100_3818.
- 8-amino-7-oxononanoic acid zwitterion + S-adenosyl-L-methionine <=> 7,8-diaminononanoate cation + S-adenosyl-4-methylthio-2-oxobutanoate in the intracellular. S-Adenosyl-L-methionine:8-amino-7-oxononanoate aminotransferase (EC 2.6.1.62), encoded by MetaCyc_GJVM_590_MONOMER.
- 3 H(+) + dethiobiotin(1-) + ADP + phosphate <=> 7,8-diaminononanoate cation + CO(2) + ATP in the intracellular. 7,8-Diaminononanoate:carbon-dioxide cyclo-ligase (EC 6.3.3.3), encoded by MetaCyc_GJVM_590_MONOMER.
- CO(2) + holo-[acyl-carrier protein] + 3-Ketopimeloyl-[acp] methyl ester <=> carboxyacetyl-[acyl-carrier protein] + Glutaryl-[acp] methyl ester in the intracellular. glutaryl-[acp]-methyl-ester:malonyl-[acyl-carrier protein] C-acyltransferase (decarboxylating) (EC 2.3.1.179, 2.3.1.41), encoded by Clo1100_1765 or Clo1100_2924.
- CO(2) + holo-[acyl-carrier protein] + 3-Ketoglutaryl-[acp] methyl ester <=> carboxyacetyl-[acyl-carrier protein] + Malonyl-[acp] methyl ester in the intracellular. malonyl-[acyl-carrier protein]-methyl-ester:malonyl-[acyl-carrier protein] C-acyltransferase (EC 2.3.1.179, 2.3.1.41), encoded by Clo1100_1765 or Clo1100_2924.

Subsystem: Biotin metabolism